Path2Models BMID000000141161: Tropane, piperidine and pyridine alkaloid biosynthesis
Organism: Ehrlichia chaffeensis (strain Arkansas)
2 reactions and 1 gene.
The model assigns no subsystems; reactions are grouped by the KEGG pathway of their KEGG reaction, so a group may be only a fragment of its pathway. Arrows are two-way because the pipeline did not curate directions.

reaction | equation | compartment | EC | gene rule | PMID
MNXR32168_i: L-Phenylalanine:2-oxoglutarate aminotransferase | 2-oxoglutarate + L-phenylalanine ⇌ keto-phenylpyruvate + L-glutamate | intracellular | 2.6.1.1, 2.6.1.24, 2.6.1.42, 2.6.1.5, 2.6.1.57, 2.6.1.58, 2.6.1.60, 2.6.1.7, 2.6.1.9 | ECH_0732 | -
MNXR8072_i: L-phenylalanine:pyruvate aminotransferase | pyruvate + L-phenylalanine ⇌ keto-phenylpyruvate + L-alanine zwitterion | intracellular | 2.6.1.58 | ECH_0732 | -